A KEGG organism pathway
Organism: Caminicella sporogenes (Prokaryotes > Bacteria > Clostridia > Caminicella) (part 1 of 2)
Derived from the reference map by orthology, which does not show that the pathway is active here.

## Reaction sequence 1
1) 5-Phospho-alpha-D-ribose 1-diphosphate <=> 1-(5-Phospho-D-ribosyl)-ATP. 1-(5-Phospho-D-ribosyl)-ATP + Diphosphate <=> ATP + 5-Phospho-alpha-D-ribose 1-diphosphate (R01071, EC 2.4.2.17). Catalysed by ATP phosphoribosyltransferase: hisG (QNI18_02445); ATP phosphoribosyltransferase regulatory subunit: hisZ (QNI18_02450).
2) 1-(5-Phospho-D-ribosyl)-ATP <=> Phosphoribosyl-AMP. 1-(5-Phospho-D-ribosyl)-ATP + H2O <=> Phosphoribosyl-AMP + Diphosphate (R04035, EC 3.6.1.31). Catalysed by phosphoribosyl-AMP cyclohydrolase / phosphoribosyl-ATP pyrophosphohydrolase: hisIE (QNI18_02410).
3) Phosphoribosyl-AMP <=> 5-(5-Phospho-D-ribosylaminoformimino)-1-(5-phosphoribosyl)-imidazole-4-carboxamide. Phosphoribosyl-AMP + H2O <=> 5-(5-Phospho-D-ribosylaminoformimino)-1-(5-phosphoribosyl)-imidazole-4-carboxamide (R04037, EC 3.5.4.19). Catalysed by phosphoribosyl-AMP cyclohydrolase / phosphoribosyl-ATP pyrophosphohydrolase: hisIE.
4) 5-(5-Phospho-D-ribosylaminoformimino)-1-(5-phosphoribosyl)-imidazole-4-carboxamide <=> N-(5'-Phospho-D-1'-ribulosylformimino)-5-amino-1-(5''-phospho-D-ribosyl)-4-imidazolecarboxamide (R04640, EC 5.3.1.16). Catalysed by phosphoribosylformimino-5-aminoimidazole carboxamide ribotide isomerase: hisA (QNI18_02420).
5) N-(5'-Phospho-D-1'-ribulosylformimino)-5-amino-1-(5''-phospho-D-ribosyl)-4-imidazolecarboxamide <=> D-erythro-1-(Imidazol-4-yl)glycerol 3-phosphate. N-(5'-Phospho-D-1'-ribulosylformimino)-5-amino-1-(5''-phospho-D-ribosyl)-4-imidazolecarboxamide + L-Glutamine <=> D-erythro-1-(Imidazol-4-yl)glycerol 3-phosphate + 1-(5'-Phosphoribosyl)-5-amino-4-imidazolecarboxamide + L-Glutamate (R04558, EC 4.3.2.10). Catalysed by imidazole glycerol-phosphate synthase subunit HisF: hisF (QNI18_02415); imidazole glycerol-phosphate synthase subunit HisH: hisH (QNI18_02425).
6) D-erythro-1-(Imidazol-4-yl)glycerol 3-phosphate <=> 3-(Imidazol-4-yl)-2-oxopropyl phosphate. D-erythro-1-(Imidazol-4-yl)glycerol 3-phosphate <=> 3-(Imidazol-4-yl)-2-oxopropyl phosphate + H2O (R03457, EC 4.2.1.19). Catalysed by imidazoleglycerol-phosphate dehydratase: hisB (QNI18_02430).
7) 3-(Imidazol-4-yl)-2-oxopropyl phosphate <=> L-Histidinol phosphate. L-Histidinol phosphate + 2-Oxoglutarate <=> 3-(Imidazol-4-yl)-2-oxopropyl phosphate + L-Glutamate (R03243, EC 2.6.1.9). Catalysed by histidinol-phosphate aminotransferase: hisC (QNI18_02435).
8) L-Histidinol phosphate <=> L-Histidinol. L-Histidinol phosphate + H2O <=> L-Histidinol + Orthophosphate (R03013, EC 3.1.3.15). Catalysed by histidinol-phosphatase (PHP family): QNI18_02455.
9) L-Histidinol <=> L-Histidinal. L-Histidinol + NAD+ <=> L-Histidinal + NADH + H+ (R03012, EC 1.1.1.23). Catalysed by histidinol dehydrogenase: hisD (QNI18_02440).
10) L-Histidinal <=> L-Histidine. L-Histidinal + H2O + NAD+ <=> L-Histidine + NADH + H+ (R01163, EC 1.1.1.23). Catalysed by histidinol dehydrogenase: hisD.

## Reaction sequence 2
1) L-Aspartate <=> 4-Phospho-L-aspartate. ATP + L-Aspartate <=> ADP + 4-Phospho-L-aspartate (R00480, EC 2.7.2.4). Catalysed by aspartate kinase: QNI18_04115, dapG (QNI18_10560).
2) 4-Phospho-L-aspartate <=> L-Aspartate 4-semialdehyde. L-Aspartate 4-semialdehyde + Orthophosphate + NADP+ <=> 4-Phospho-L-aspartate + NADPH + H+ (R02291, EC 1.2.1.11). Catalysed by aspartate-semialdehyde dehydrogenase: QNI18_08030.
3) L-Aspartate 4-semialdehyde <=> (2S,4S)-4-Hydroxy-2,3,4,5-tetrahydrodipicolinate. L-Aspartate 4-semialdehyde + Pyruvate <=> (2S,4S)-4-Hydroxy-2,3,4,5-tetrahydrodipicolinate + H2O (R10147, EC 4.3.3.7). Catalysed by 4-hydroxy-tetrahydrodipicolinate synthase: dapA (QNI18_08025).
4) (2S,4S)-4-Hydroxy-2,3,4,5-tetrahydrodipicolinate <=> 2,3,4,5-Tetrahydrodipicolinate. 2,3,4,5-Tetrahydrodipicolinate + NAD+ + H2O <=> (2S,4S)-4-Hydroxy-2,3,4,5-tetrahydrodipicolinate + NADH + H+ (R04198, EC 1.17.1.8). Catalysed by 4-hydroxy-tetrahydrodipicolinate reductase: dapB (QNI18_08020). Alternatively: 2,3,4,5-Tetrahydrodipicolinate + NADP+ + H2O <=> (2S,4S)-4-Hydroxy-2,3,4,5-tetrahydrodipicolinate + NADPH + H+ (R04199, EC 1.17.1.8). Catalysed by 4-hydroxy-tetrahydrodipicolinate reductase: dapB.
5) 2,3,4,5-Tetrahydrodipicolinate <=> LL-2,6-Diaminoheptanedioate. LL-2,6-Diaminoheptanedioate + 2-Oxoglutarate <=> 2,3,4,5-Tetrahydrodipicolinate + L-Glutamate + H2O (R07613, EC 2.6.1.83). Catalysed by LL-diaminopimelate aminotransferase: QNI18_04085.
6) LL-2,6-Diaminoheptanedioate <=> meso-2,6-Diaminoheptanedioate (R02735, EC 5.1.1.7). Catalysed by diaminopimelate epimerase: dapF (QNI18_09945).
7) meso-2,6-Diaminoheptanedioate <=> L-Lysine. meso-2,6-Diaminoheptanedioate <=> L-Lysine + CO2 (R00451, EC 4.1.1.20). Catalysed by diaminopimelate decarboxylase: lysA (QNI18_06595).

## Reaction sequence 3
1) L-Aspartate <=> 4-Phospho-L-aspartate. Reaction R00480 (QNI18_04115, dapG), as in step 1 of reaction sequence 2.
2) 4-Phospho-L-aspartate <=> L-Aspartate 4-semialdehyde. Reaction R02291 (QNI18_08030), as in step 2 of reaction sequence 2.
3) L-Aspartate 4-semialdehyde <=> L-Homoserine. L-Homoserine + NAD+ <=> L-Aspartate 4-semialdehyde + NADH + H+ (R01773, EC 1.1.1.3). Catalysed by homoserine dehydrogenase: QNI18_06460. Alternatively: L-Homoserine + NADP+ <=> L-Aspartate 4-semialdehyde + NADPH + H+ (R01775, EC 1.1.1.3). Catalysed by homoserine dehydrogenase: QNI18_06460.
4) L-Homoserine <=> O-Phospho-L-homoserine. ATP + L-Homoserine <=> ADP + O-Phospho-L-homoserine (R01771, EC 2.7.1.39). Catalysed by homoserine kinase: thrB (QNI18_01450).
5) O-Phospho-L-homoserine <=> L-Threonine. O-Phospho-L-homoserine + H2O <=> L-Threonine + Orthophosphate (R01466, EC 4.2.3.1). Catalysed by threonine synthase: thrC (QNI18_01455).

## Reaction sequence 4
1) L-Serine <=> O-Acetyl-L-serine. L-Serine + Acetyl-CoA <=> O-Acetyl-L-serine + CoA (R00586, EC 2.3.1.30). Catalysed by serine O-acetyltransferase: cysE (QNI18_03080).
2) O-Acetyl-L-serine + Hydrogen sulfide <=> L-Cysteine. O-Acetyl-L-serine + Hydrogen sulfide <=> L-Cysteine + Acetate (R00897, EC 2.5.1.47). Catalysed by cysteine synthase: cysK (QNI18_08740).

## Reaction sequence 5 (genes listed for only part of it)
1) GTP <=> 2,5-Diamino-6-(5-phospho-D-ribosylamino)pyrimidin-4(3H)-one. GTP + 4 H2O <=> Formate + 2,5-Diamino-6-(5-phospho-D-ribosylamino)pyrimidin-4(3H)-one + 2 Orthophosphate (R00425, EC 3.5.4.25). Catalysed by 3,4-dihydroxy 2-butanone 4-phosphate synthase / GTP cyclohydrolase II: QNI18_05110.
2) 2,5-Diamino-6-(5-phospho-D-ribosylamino)pyrimidin-4(3H)-one <=> 5-Amino-6-(5'-phosphoribosylamino)uracil. 2,5-Diamino-6-(5-phospho-D-ribosylamino)pyrimidin-4(3H)-one + H2O <=> 5-Amino-6-(5'-phosphoribosylamino)uracil + Ammonia (R03459, EC 3.5.4.26). Catalysed by diaminohydroxyphosphoribosylaminopyrimidine deaminase / 5-amino-6-(5-phosphoribosylamino)uracil reductase: ribD (QNI18_05120).
3) 5-Amino-6-(5'-phosphoribosylamino)uracil <=> 5-Amino-6-(5'-phospho-D-ribitylamino)uracil. 5-Amino-6-(5'-phospho-D-ribitylamino)uracil + NADP+ <=> 5-Amino-6-(5'-phosphoribosylamino)uracil + NADPH + H+ (R03458, EC 1.1.1.193). Catalysed by diaminohydroxyphosphoribosylaminopyrimidine deaminase / 5-amino-6-(5-phosphoribosylamino)uracil reductase: ribD.
4) 5-Amino-6-(5'-phospho-D-ribitylamino)uracil <=> 5-Amino-6-(1-D-ribitylamino)uracil. Reaction R07280. No gene is listed for this step.
5) New starting compound: D-Ribulose 5-phosphate <=> L-3,4-Dihydroxybutan-2-one 4-phosphate. D-Ribulose 5-phosphate <=> L-3,4-Dihydroxybutan-2-one 4-phosphate + Formate (R07281, EC 4.1.99.12). Catalysed by 3,4-dihydroxy 2-butanone 4-phosphate synthase / GTP cyclohydrolase II: QNI18_05110.
6) 5-Amino-6-(1-D-ribitylamino)uracil + L-3,4-Dihydroxybutan-2-one 4-phosphate <=> 6,7-Dimethyl-8-(D-ribityl)lumazine. 5-Amino-6-(1-D-ribitylamino)uracil + L-3,4-Dihydroxybutan-2-one 4-phosphate <=> 6,7-Dimethyl-8-(D-ribityl)lumazine + 2 H2O + Orthophosphate (R04457, EC 2.5.1.78). Catalysed by 6,7-dimethyl-8-ribityllumazine synthase: ribE (QNI18_05105).
7) 6,7-Dimethyl-8-(D-ribityl)lumazine <=> Riboflavin. 2 6,7-Dimethyl-8-(D-ribityl)lumazine <=> Riboflavin + 5-Amino-6-(1-D-ribitylamino)uracil (R00066, EC 2.5.1.9). Catalysed by riboflavin synthase: QNI18_05115.
8) Riboflavin <=> FMN. ATP + Riboflavin <=> ADP + FMN (R00549, EC 2.7.1.26). Catalysed by riboflavin kinase / FMN adenylyltransferase: QNI18_10525.
9) FMN <=> FAD. ATP + FMN <=> Diphosphate + FAD (R00161, EC 2.7.7.2). Catalysed by riboflavin kinase / FMN adenylyltransferase: QNI18_10525.

## Reaction sequence 6 (genes listed for only part of it)
1) D-Glyceraldehyde 3-phosphate + Pyruvate <=> 1-Deoxy-D-xylulose 5-phosphate. Pyruvate + D-Glyceraldehyde 3-phosphate <=> 1-Deoxy-D-xylulose 5-phosphate + CO2 (R05636, EC 2.2.1.7). Catalysed by 1-deoxy-D-xylulose-5-phosphate synthase: dxs (QNI18_09790).
2) 1-Deoxy-D-xylulose 5-phosphate <=> 2-C-Methyl-D-erythritol 4-phosphate. 2-C-Methyl-D-erythritol 4-phosphate + NADP+ <=> 1-Deoxy-D-xylulose 5-phosphate + NADPH + H+ (R05688, EC 1.1.1.267). Catalysed by 1-deoxy-D-xylulose-5-phosphate reductoisomerase: QNI18_10465.
3) 2-C-Methyl-D-erythritol 4-phosphate <=> 4-(Cytidine 5'-diphospho)-2-C-methyl-D-erythritol. 2-C-Methyl-D-erythritol 4-phosphate + CTP <=> 4-(Cytidine 5'-diphospho)-2-C-methyl-D-erythritol + Diphosphate (R05633, EC 2.7.7.60). Catalysed by 2-C-methyl-D-erythritol 4-phosphate cytidylyltransferase: ispD (QNI18_03125).
4) 4-(Cytidine 5'-diphospho)-2-C-methyl-D-erythritol <=> 2-Phospho-4-(cytidine 5'-diphospho)-2-C-methyl-D-erythritol. 4-(Cytidine 5'-diphospho)-2-C-methyl-D-erythritol + ATP <=> 2-Phospho-4-(cytidine 5'-diphospho)-2-C-methyl-D-erythritol + ADP (R05634, EC 2.7.1.148). Catalysed by 4-diphosphocytidyl-2-C-methyl-D-erythritol kinase: ispE (QNI18_05385).
5) 2-Phospho-4-(cytidine 5'-diphospho)-2-C-methyl-D-erythritol <=> 2-C-Methyl-D-erythritol 2,4-cyclodiphosphate. 2-Phospho-4-(cytidine 5'-diphospho)-2-C-methyl-D-erythritol <=> 2-C-Methyl-D-erythritol 2,4-cyclodiphosphate + CMP (R05637, EC 4.6.1.12). Catalysed by 2-C-methyl-D-erythritol 2,4-cyclodiphosphate synthase: ispF (QNI18_03120).
6) 2-C-Methyl-D-erythritol 2,4-cyclodiphosphate <=> 1-Hydroxy-2-methyl-2-butenyl 4-diphosphate. 2-C-Methyl-D-erythritol 2,4-cyclodiphosphate + 2 Reduced ferredoxin <=> 1-Hydroxy-2-methyl-2-butenyl 4-diphosphate + H2O + 2 Oxidized ferredoxin (R08689, EC 1.17.7.1). Catalysed by (E)-4-hydroxy-3-methylbut-2-enyl-diphosphate synthase: ispG (QNI18_10475). Alternatively: 1-Hydroxy-2-methyl-2-butenyl 4-diphosphate + H2O + Oxidized flavodoxin <=> 2-C-Methyl-D-erythritol 2,4-cyclodiphosphate + Reduced flavodoxin (R10859, EC 1.17.7.3). Catalysed by (E)-4-hydroxy-3-methylbut-2-enyl-diphosphate synthase: ispG.
7) 1-Hydroxy-2-methyl-2-butenyl 4-diphosphate <=> Isopentenyl diphosphate. 1-Hydroxy-2-methyl-2-butenyl 4-diphosphate + 2 Reduced ferredoxin + 2 H+ <=> Isopentenyl diphosphate + 2 Oxidized ferredoxin + H2O (R05884, EC 1.17.7.4). Catalysed by 4-hydroxy-3-methylbut-2-en-1-yl diphosphate reductase: QNI18_10685.
8) Isopentenyl diphosphate <=> Dimethylallyl diphosphate. Reaction R01123. No gene is listed for this step.

## Reaction sequence 7 (genes listed for only part of it)
1) L-Glutamyl-tRNA(Glu) <=> (S)-4-Amino-5-oxopentanoate. L-Glutamyl-tRNA(Glu) + NADPH + H+ <=> (S)-4-Amino-5-oxopentanoate + tRNA(Glu) + NADP+ (R04109, EC 1.2.1.70). Catalysed by glutamyl-tRNA reductase: hemA (QNI18_11945).
2) (S)-4-Amino-5-oxopentanoate <=> 5-Aminolevulinate. 5-Aminolevulinate <=> (S)-4-Amino-5-oxopentanoate (R02272, EC 5.4.3.8). Catalysed by glutamate-1-semialdehyde 2,1-aminomutase: hemL (QNI18_11910).
3) 5-Aminolevulinate <=> Porphobilinogen. 2 5-Aminolevulinate <=> Porphobilinogen + 2 H2O (R00036, EC 4.2.1.24). Catalysed by porphobilinogen synthase: hemB (QNI18_11915).
4) Porphobilinogen <=> Hydroxymethylbilane. 4 Porphobilinogen + H2O <=> Hydroxymethylbilane + 4 Ammonia (R00084, EC 2.5.1.61). Catalysed by hydroxymethylbilane synthase: hemC (QNI18_11925).
5) Hydroxymethylbilane <=> Uroporphyrinogen III. Hydroxymethylbilane <=> Uroporphyrinogen III + H2O (R03165, EC 4.2.1.75). Catalysed by uroporphyrinogen III methyltransferase / synthase: cobA (QNI18_11920).
6) Uroporphyrinogen III <=> Precorrin 2. 2 S-Adenosyl-L-methionine + Uroporphyrinogen III <=> 2 S-Adenosyl-L-homocysteine + Precorrin 2 (R03194, EC 2.1.1.107). Catalysed by uroporphyrinogen III methyltransferase / synthase: cobA.
7) Precorrin 2 <=> Sirohydrochlorin. Precorrin 2 + NAD+ <=> Sirohydrochlorin + NADH + H+ (R03947, EC 1.3.1.76). Catalysed by precorrin-2 dehydrogenase: QNI18_11930.
8) Sirohydrochlorin <=> Siroheme. Reaction R02864. No gene is listed for this step.

## Reaction sequence 8 (genes listed for only part of it)
1) Phosphoenolpyruvate + D-Erythrose 4-phosphate <=> 2-Dehydro-3-deoxy-D-arabino-heptonate 7-phosphate. Phosphoenolpyruvate + D-Erythrose 4-phosphate + H2O <=> 2-Dehydro-3-deoxy-D-arabino-heptonate 7-phosphate + Orthophosphate (R01826, EC 2.5.1.54). Catalysed by 3-deoxy-7-phosphoheptulonate synthase: aroF (QNI18_07565).
2) 2-Dehydro-3-deoxy-D-arabino-heptonate 7-phosphate <=> 3-Dehydroquinate. 2-Dehydro-3-deoxy-D-arabino-heptonate 7-phosphate <=> 3-Dehydroquinate + Orthophosphate (R03083, EC 4.2.3.4). Catalysed by 3-dehydroquinate synthase: aroB (QNI18_01700).
3) 3-Dehydroquinate <=> 3-Dehydroshikimate. 3-Dehydroquinate <=> 3-Dehydroshikimate + H2O (R03084, EC 4.2.1.10). Catalysed by 3-dehydroquinate dehydratase II: aroQ (QNI18_09685).
4) 3-Dehydroshikimate <=> Shikimate. Reaction R02413. No gene is listed for this step.
5) Shikimate <=> Shikimate 3-phosphate. ATP + Shikimate <=> ADP + Shikimate 3-phosphate (R02412, EC 2.7.1.71). Catalysed by shikimate kinase: QNI18_09680.
6) Shikimate 3-phosphate <=> 5-O-(1-Carboxyvinyl)-3-phosphoshikimate. Phosphoenolpyruvate + Shikimate 3-phosphate <=> Orthophosphate + 5-O-(1-Carboxyvinyl)-3-phosphoshikimate (R03460, EC 2.5.1.19). Catalysed by 3-phosphoshikimate 1-carboxyvinyltransferase: aroA (QNI18_01695).
7) 5-O-(1-Carboxyvinyl)-3-phosphoshikimate <=> Chorismate. 5-O-(1-Carboxyvinyl)-3-phosphoshikimate <=> Chorismate + Orthophosphate (R01714, EC 4.2.3.5). Catalysed by chorismate synthase: aroC (QNI18_01690).

## Reaction sequence 9 (genes listed for only part of it)
1) Ammonia <=> L-Glutamine. ATP + L-Glutamate + Ammonia <=> ADP + Orthophosphate + L-Glutamine (R00253, EC 6.3.1.2). Catalysed by glutamine synthetase: QNI18_11525.
2) L-Glutamine <=> Carbamoyl phosphate. 2 ATP + L-Glutamine + HCO3- + H2O <=> 2 ADP + Orthophosphate + L-Glutamate + Carbamoyl phosphate (R00575, EC 6.3.5.5). Catalysed by carbamoyl-phosphate synthase large subunit: carB (QNI18_03665); carbamoyl-phosphate synthase small subunit: QNI18_03670.
3) Carbamoyl phosphate <=> L-Citrulline. Carbamoyl phosphate + L-Ornithine <=> Orthophosphate + L-Citrulline (R01398, EC 2.1.3.3). Catalysed by ornithine carbamoyltransferase: argF (QNI18_05370).
4) L-Citrulline <=> N-(L-Arginino)succinate. ATP + L-Citrulline + L-Aspartate <=> AMP + Diphosphate + N-(L-Arginino)succinate (R01954, EC 6.3.4.5). Catalysed by argininosuccinate synthase: QNI18_04600.
5) N-(L-Arginino)succinate <=> L-Arginine. N-(L-Arginino)succinate <=> Fumarate + L-Arginine (R01086, EC 4.3.2.1). Catalysed by argininosuccinate lyase: argH (QNI18_04595).
6) L-Arginine <=> CO2 + Ammonia. Reaction R13308. No gene is listed for this step.

## Reaction sequence 10 (genes listed for only part of it)
1) L-Valine <=> 3-Methyl-2-oxobutanoic acid. L-Valine + 2-Oxoglutarate <=> 3-Methyl-2-oxobutanoic acid + L-Glutamate (R01214, EC 2.6.1.42). Catalysed by branched-chain amino acid aminotransferase: QNI18_01315.
2) 3-Methyl-2-oxobutanoic acid <=> 2-Dehydropantoate. 5,10-Methylenetetrahydrofolate + 3-Methyl-2-oxobutanoic acid + H2O <=> Tetrahydrofolate + 2-Dehydropantoate (R01226, EC 2.1.2.11). Catalysed by 3-methyl-2-oxobutanoate hydroxymethyltransferase: panB (QNI18_07445).
3) 2-Dehydropantoate <=> (R)-Pantoate. Reaction R02472. No gene is listed for this step.
4) New starting compound: L-Aspartate <=> beta-Alanine. L-Aspartate <=> beta-Alanine + CO2 (R00489, EC 4.1.1.11). Catalysed by aspartate 1-decarboxylase: QNI18_07455.
5) (R)-Pantoate + beta-Alanine <=> Pantothenate. ATP + (R)-Pantoate + beta-Alanine <=> AMP + Diphosphate + Pantothenate (R02473, EC 6.3.2.1). Catalysed by pantoate--beta-alanine ligase: panC (QNI18_07450).

## Reaction sequence 11
1) Dimethylallyl diphosphate + Isopentenyl diphosphate <=> Geranyl diphosphate. Dimethylallyl diphosphate + Isopentenyl diphosphate <=> Diphosphate + Geranyl diphosphate (R01658, EC 2.5.1.1). Catalysed by geranylgeranyl diphosphate synthase, type II: QNI18_09775.
2) Geranyl diphosphate + Isopentenyl diphosphate <=> trans,trans-Farnesyl diphosphate. Geranyl diphosphate + Isopentenyl diphosphate <=> Diphosphate + trans,trans-Farnesyl diphosphate (R02003, EC 2.5.1.10). Catalysed by geranylgeranyl diphosphate synthase, type II: QNI18_09775.
3) trans,trans-Farnesyl diphosphate + Isopentenyl diphosphate <=> Geranylgeranyl diphosphate. trans,trans-Farnesyl diphosphate + Isopentenyl diphosphate <=> Diphosphate + Geranylgeranyl diphosphate (R02061, EC 2.5.1.29). Catalysed by geranylgeranyl diphosphate synthase, type II: QNI18_09775.

## Reaction sequence 12 (genes listed for only part of it)
1) D-Glucose 1-phosphate <=> ADP-glucose. ATP + D-Glucose 1-phosphate <=> Diphosphate + ADP-glucose (R00948, EC 2.7.7.27). Catalysed by glucose-1-phosphate adenylyltransferase: QNI18_05950, glgD (QNI18_05955).
2) ADP-glucose <=> Amylose. ADP-glucose + Amylose <=> ADP + Amylose (R02421, EC 2.4.1.21). Catalysed by starch synthase: glgA (QNI18_05925).
3) Amylose <=> Starch (R02110, EC 2.4.1.18). Catalysed by 1,4-alpha-glucan branching enzyme: glgB (QNI18_05945).
4) Starch <=> Maltodextrin. Reaction R11261. No gene is listed for this step.
5) Maltodextrin <=> 1-alpha-D-[(1->4)-alpha-D-Glucosyl](n-1)-alpha-D-glucopyranoside. Reaction R01824. No gene is listed for this step.
6) 1-alpha-D-[(1->4)-alpha-D-Glucosyl](n-1)-alpha-D-glucopyranoside <=> alpha,alpha-Trehalose. Reaction R11256. No gene is listed for this step.

## Reaction sequence 13 (genes listed for only part of it)
1) Chorismate <=> Prephenate (R01715, EC 5.4.99.5). Catalysed by chorismate mutase: QNI18_06470.
2) Prephenate <=> Phenylpyruvate. Reaction R01373. No gene is listed for this step.
3) Phenylpyruvate <=> L-Phenylalanine. L-Phenylalanine + 2-Oxoglutarate <=> Phenylpyruvate + L-Glutamate (R00694, EC 2.6.1.1, 2.6.1.57, 2.6.1.9). Catalysed by aspartate aminotransferase: QNI18_02465, QNI18_05260, QNI18_10660; histidinol-phosphate aminotransferase: hisC; aromatic-amino-acid transaminase: QNI18_03520.

## Further reactions
Acetyl-CoA <=> Acetoacetyl-CoA. 2 Acetyl-CoA <=> CoA + Acetoacetyl-CoA (R00238, EC 2.3.1.9). Catalysed by acetyl-CoA C-acetyltransferase: QNI18_01010.
(S)-3-Methyl-2-oxopentanoic acid <=> L-Isoleucine. L-Isoleucine + 2-Oxoglutarate <=> (S)-3-Methyl-2-oxopentanoic acid + L-Glutamate (R02199, EC 2.6.1.42). Catalysed by branched-chain amino acid aminotransferase: QNI18_01315.
Glyoxylate + L-Glutamate <=> 2-Oxoglutarate + Glycine. Glycine + 2-Oxoglutarate <=> Glyoxylate + L-Glutamate (R00372, EC 2.6.1.-). Catalysed by 2-aminoadipate transaminase: QNI18_04305.
Glycine <=> L-Serine. 5,10-Methylenetetrahydrofolate + Glycine + H2O <=> Tetrahydrofolate + L-Serine (R00945, EC 2.1.2.1). Catalysed by glycine hydroxymethyltransferase: glyA (QNI18_04065).
D-Fructose 6-phosphate <=> D-Mannose 6-phosphate. D-Mannose 6-phosphate <=> D-Fructose 6-phosphate (R00772, EC 5.3.1.8). Catalysed by mannose-6-phosphate isomerase: QNI18_00805.
Anthraniloyl-CoA <=> 2-Methylquinolin-4-ol. Anthraniloyl-CoA + 2 Malonyl-CoA <=> 2-Methylquinolin-4-ol + 3 CO2 + 3 CoA (R12049, EC 2.3.1.-). Catalysed by acyl carrier protein: QNI18_02520, acpP (QNI18_06255).
Indoleglycerol phosphate <=> Indole. Indoleglycerol phosphate <=> Indole + D-Glyceraldehyde 3-phosphate (R02340, EC 4.2.1.20). Catalysed by tryptophan synthase beta chain: trpB (QNI18_01680).
L-Methionine <=> S-Adenosyl-L-methionine. Orthophosphate + Diphosphate + S-Adenosyl-L-methionine <=> ATP + L-Methionine + H2O (R00177, EC 2.5.1.6). Catalysed by S-adenosylmethionine synthetase: metK (QNI18_06000).
Indoleglycerol phosphate <=> L-Tryptophan. L-Serine + Indoleglycerol phosphate <=> L-Tryptophan + D-Glyceraldehyde 3-phosphate + H2O (R02722, EC 4.2.1.20). Catalysed by tryptophan synthase beta chain: trpB.
Prephenate <=> L-Arogenate. Oxaloacetate + L-Arogenate <=> L-Aspartate + Prephenate (R01731, EC 2.6.1.57). Catalysed by aromatic-amino-acid transaminase: QNI18_03520.
L-Ornithine <=> D-Ornithine (R00672, EC 5.1.1.12). Catalysed by ornithine racemase: orr (QNI18_08955).
trans,trans-Farnesyl diphosphate <=> di-trans,poly-cis-Undecaprenyl diphosphate. trans,trans-Farnesyl diphosphate + 8 Isopentenyl diphosphate <=> di-trans,poly-cis-Undecaprenyl diphosphate + 8 Diphosphate (R06447, EC 2.5.1.31). Catalysed by undecaprenyl diphosphate synthase: QNI18_10455, uppS (QNI18_11610).
Acyl-carrier protein + Malonyl-CoA <=> Malonyl-[acyl-carrier protein]. Malonyl-CoA + Acyl-carrier protein <=> CoA + Malonyl-[acyl-carrier protein] (R01626, EC 2.3.1.39). Catalysed by [acyl-carrier-protein] S-malonyltransferase: fabD (QNI18_10120).

Name of this pathway: Biosynthesis of secondary metabolites - Caminicella sporogenes
KEGG pathway cspo01110
Class: Pathway map
